Fatty Acid Degradation in an organism or community that the file does not name
Subsystem of bin16.mdl (vicru93/Community-scale-metabolic-modelling-in-AD), a genome-scale metabolic model of an organism or community that the file does not name. It holds 9 reactions and 4 genes.
The model file names no subsystems; reactions are grouped by the subsystem or pathway that their identifiers have in BiGG, VMH, KEGG or MetaCyc, so a group may be only a fragment of its pathway.

reaction | equation | compartment | EC | gene rule | PMID
Octanoyl-CoA:oxygen 2-oxidoreductase | FAD + H+ + Octanoyl-CoA <-> FADH2 + (2E)-Octenoyl-CoA | cytosol | 1.3.99.13, 1.3.99.-, 1.3.3.6, 1.3.99.3 | bin16_IDBA_re-assembly_contigs.fa_assembly.RAST.CDS.735 and bin16_IDBA_re-assembly_contigs.fa_assembly.RAST.CDS.1240 and bin16_IDBA_re-assembly_contigs.fa_assembly.RAST.CDS.1240_mRNA and bin16_IDBA_re-assembly_contigs.fa_assembly.RAST.CDS.735_mRNA | -
Lauroyl-CoA:(acceptor) 2,3-oxidoreductase | FAD + H+ + Lauroyl-CoA <-> FADH2 + (2E)-Dodecenoyl-CoA | cytosol | 1.3.99.13, 1.3.99.-, 1.3.3.6, 1.3.99.3 | bin16_IDBA_re-assembly_contigs.fa_assembly.RAST.CDS.735 and bin16_IDBA_re-assembly_contigs.fa_assembly.RAST.CDS.1240 and bin16_IDBA_re-assembly_contigs.fa_assembly.RAST.CDS.1240_mRNA and bin16_IDBA_re-assembly_contigs.fa_assembly.RAST.CDS.735_mRNA | -
Decanoyl-CoA:(acceptor) 2,3-oxidoreductase | FAD + H+ + Decanoyl-CoA <-> FADH2 + (2E)-Decenoyl-CoA | cytosol | 1.3.99.13, 1.3.99.-, 1.3.3.6, 1.3.99.3 | bin16_IDBA_re-assembly_contigs.fa_assembly.RAST.CDS.735 and bin16_IDBA_re-assembly_contigs.fa_assembly.RAST.CDS.1240 and bin16_IDBA_re-assembly_contigs.fa_assembly.RAST.CDS.1240_mRNA and bin16_IDBA_re-assembly_contigs.fa_assembly.RAST.CDS.735_mRNA | -
Glutaryl-CoA:(acceptor) 2,3-oxidoreductase (decarboxylating) | FAD + H+ + Glutaryl-CoA -> CO2 + Crotonyl-CoA + FADH2 | cytosol | 1.3.99.7 | bin16_IDBA_re-assembly_contigs.fa_assembly.RAST.CDS.735 and bin16_IDBA_re-assembly_contigs.fa_assembly.RAST.CDS.1240 and bin16_IDBA_re-assembly_contigs.fa_assembly.RAST.CDS.1240_mRNA and bin16_IDBA_re-assembly_contigs.fa_assembly.RAST.CDS.735_mRNA | -
Butanoyl-CoA:oxygen 2-oxidoreductase | Crotonyl-CoA + FADH2 -> FAD + H+ + Butyryl-CoA | cytosol | 1.3.99.-, 1.3.8.1, 1.3.3.6, 1.3.99.2, 1.3.99.3 | bin16_IDBA_re-assembly_contigs.fa_assembly.RAST.CDS.735 and bin16_IDBA_re-assembly_contigs.fa_assembly.RAST.CDS.1240 and bin16_IDBA_re-assembly_contigs.fa_assembly.RAST.CDS.1240_mRNA and bin16_IDBA_re-assembly_contigs.fa_assembly.RAST.CDS.735_mRNA | -
Tetradecanoyl-CoA:(acceptor) 2,3-oxidoreductase | FAD + H+ + Myristoyl-CoA <-> FADH2 + (2E)-Tetradecenoyl-CoA | cytosol | 1.3.99.13, 1.3.99.-, 1.3.3.6, 1.3.99.3 | bin16_IDBA_re-assembly_contigs.fa_assembly.RAST.CDS.735 and bin16_IDBA_re-assembly_contigs.fa_assembly.RAST.CDS.1240 and bin16_IDBA_re-assembly_contigs.fa_assembly.RAST.CDS.1240_mRNA and bin16_IDBA_re-assembly_contigs.fa_assembly.RAST.CDS.735_mRNA | -
Palmitoyl-CoA:oxygen 2-oxidoreductase | FAD + H+ + Palmitoyl-CoA <-> FADH2 + (2E)-Hexadecenoyl-CoA | cytosol | 1.3.99.13, 1.3.99.-, 1.3.8.9, 1.3.3.6, 1.3.99.3 | bin16_IDBA_re-assembly_contigs.fa_assembly.RAST.CDS.735 and bin16_IDBA_re-assembly_contigs.fa_assembly.RAST.CDS.1240 and bin16_IDBA_re-assembly_contigs.fa_assembly.RAST.CDS.1240_mRNA and bin16_IDBA_re-assembly_contigs.fa_assembly.RAST.CDS.735_mRNA | -
Hexanoyl-CoA:(acceptor) 2,3-oxidoreductase | FAD + H+ + Hexanoyl-CoA <-> FADH2 + (2E)-Hexenoyl-CoA | cytosol | 1.3.99.13, 1.3.99.-, 1.3.8.1, 1.3.3.6, 1.3.99.3 | bin16_IDBA_re-assembly_contigs.fa_assembly.RAST.CDS.735 and bin16_IDBA_re-assembly_contigs.fa_assembly.RAST.CDS.1240 and bin16_IDBA_re-assembly_contigs.fa_assembly.RAST.CDS.1240_mRNA and bin16_IDBA_re-assembly_contigs.fa_assembly.RAST.CDS.735_mRNA | -
Acetyl-CoA:acetyl-CoA C-acetyltransferase | 2 Acetyl-CoA -> CoA + Acetoacetyl-CoA | cytosol | 2.3.1.9 | - | -

Genes: bin16_IDBA_re-assembly_contigs.fa_assembly.RAST.CDS.735, bin16_IDBA_re-assembly_contigs.fa_assembly.RAST.CDS.1240, bin16_IDBA_re-assembly_contigs.fa_assembly.RAST.CDS.1240_mRNA, bin16_IDBA_re-assembly_contigs.fa_assembly.RAST.CDS.735_mRNA